# Cardiolipin Biosynthesis CL(10:0/18:1(11Z)/22:1(11Z)/22:1(9Z)) (SMP0004949, PW005747)

Organism: Saccharomyces cerevisiae
Category: Metabolite Pathway / Metabolic

## Steps
1. Hydrogen Ion + Glycerone phosphate + NADPH => NADP + Glycerol 3-phosphate
2. (2E)-Hexadecenoyl-CoA + Glycerol 3-phosphate => Coenzyme A + 1-palmitoylglycerol 3-phosphate; catalysed by Glycerol-3-phosphate O-acyltransferase (GPT2, SCT1)
3. Palmityl-CoA + 1-palmitoylglycerol 3-phosphate => Coenzyme A + PA(10:0/18:1(11Z)); catalysed by oleoyl-CoA: lysophosphatidate acyltransferase (LOA1, ALE1, TGL4, SLC1, TGL5)
4. Transport: PA(10:0/18:1(11Z)) [Mitochondrial Outer Membrane] => PA(10:0/18:1(11Z)) [Inner Membrane]; transporter: Ups1/Mdm35p heterodimer (UPS1, MDM35)
5. Transport: PA(10:0/18:1(11Z)) [Endoplasmic Reticulum] => PA(10:0/18:1(11Z)) [Mitochondrial Outer Membrane]; transporter: ERMES COMPLEX (MMM1, MDM12, MDM10, MDM34)
6. Cytidine triphosphate + Hydrogen Ion + PA(10:0/18:1(11Z)) => Pyrophosphate + CDP-DG(10:0/18:1(11Z)); catalysed by Phosphatidate cytidylyltransferase (CDS1, TAM41); EC 2.7.7.41
7. CDP-DG(10:0/18:1(11Z)) + Glycerol 3-phosphate => Cytidine monophosphate + PGP(16:0/16:0) + Hydrogen Ion; catalysed by CDP-diacylglycerol--glycerol-3-phosphate 3-phosphatidyltransferase (PGS1); EC 2.7.8.5
8. Water + PGP(16:0/16:0) => PG(16:0/16:0) + Phosphate; catalysed by Phosphatidylglycerophosphatase GEP4, mitochondrial (GEP4); EC 3.1.3.27
9. PG(16:0/16:0) + CDP-DG(16:0/16:0) => Cytidine monophosphate + CL(10:0/18:1(11Z)/22:1(11Z)/22:1(9Z)) + Hydrogen Ion; catalysed by Cardiolipin synthase (CMP-forming) (CRD1); EC 2.7.8.41
10. CL(10:0/18:1(11Z)/22:1(11Z)/22:1(9Z)) => CL(10:0/18:1(11Z)/22:1(11Z)/22:1(9Z)) (the change is not specified)
11. CL(10:0/18:1(11Z)/22:1(11Z)/22:1(9Z)) => 1-MLCL(0:0/16:0/16:0/16:0); catalysed by lipase Cldp1 (CENPK1137D_3078)
12. 1-MLCL(0:0/16:0/16:0/16:0) => 2-MLCL(16:0/16:0/16:0/0:0)
13. 2-MLCL(16:0/16:0/16:0/0:0) => 2-MLCL(16:0/16:0/16:0/0:0) (the change is not specified)
14. 2-MLCL(16:0/16:0/16:0/0:0) => CL(10:0/18:1(11Z)/22:1(11Z)/22:1(9Z)); catalysed by transacylase Taz1p (CENPK1137D_1833)

## Proteins
Glycerol-3-phosphate O-acyltransferase 2 (GPT2, P36148); Glycerol-3-phosphate O-acyltransferase 1 (SCT1, P32784); acyl-CoA:lyso-phospholipid acyltransferase (ALE1, Q08548); Probable 1-acyl-sn-glycerol-3-phosphate acyltransferase (SLC1, P33333); Lipase 4 (TGL4, P36165); Lysophosphatidic acid:oleoyl-CoA acyltransferase 1 (LOA1, Q06508); Lipase 5 (TGL5, Q12043); CDP-diacylglycerol--glycerol-3-phosphate 3-phosphatidyltransferase (PGS1, P25578); Phosphatidate cytidylyltransferase, mitochondrial (TAM41, P53230); Phosphatidylglycerophosphatase GEP4, mitochondrial (GEP4, P38812); Protein UPS1, mitochondrial (UPS1, Q05776); Mitochondrial distribution and morphology protein 34 (MDM34, P53083); Phosphatidate cytidylyltransferase (CDS1, P38221); Mitochondrial distribution and morphology protein 35 (MDM35, O60200); Maintenance of mitochondrial morphology protein 1 (MMM1, P41800); Mitochondrial distribution and morphology protein 10 (MDM10, P18409); Mitochondrial distribution and morphology protein 12 (MDM12, Q92328); Cardiolipin synthase (CMP-forming) (CRD1, Q07560); lipase Cldp1 (CENPK1137D_3078, N1P9W4); transacylase Taz1p (CENPK1137D_1833, N1NWI7)

## Metabolites
(2E)-Hexadecenoyl-CoA; 1-MLCL(0:0/16:0/16:0/16:0); 1-palmitoylglycerol 3-phosphate; 2-MLCL(16:0/16:0/16:0/0:0); CDP-DG(10:0/18:1(11Z)); CDP-DG(16:0/16:0); CL(10:0/18:1(11Z)/22:1(11Z)/22:1(9Z)); Coenzyme A; Cytidine monophosphate; Cytidine triphosphate; Glycerol 3-phosphate; Glycerone phosphate; Hydrogen Ion; NADP; NADPH; PA(10:0/18:1(11Z)); PG(16:0/16:0); PGP(16:0/16:0); Palmityl-CoA; Phosphate; Pyrophosphate; Water

## Summary
The biosynthesis of cardiolipin (CL) begins in the endoplasmic reticulum. Glycerone phosphate interacts with an NADPH resulting in the release of NADP and glycerol 3-phosphate. Glycerol 3-phosphate reacts with glycerol-3-phosphate O-acyltransferase resulting in the release of 1-acyl-sn-glycerol 3-phosphate (lysophosphatidic acid or LysoPA). The resulting compound reacts with an acyl-CoA via lysophosphatidate acyltransferase, resulting in the release of a phosphatidic acid (PA or 1,2-diacyl-sn-glycerol 3-phosphate). Phosphatidic acid is transported to the mitochondrial outer membrane. Once in, it gets transported into the mitochondrial inner membrane. The phosphatidic acid reacts with cytidine triphosphate through a phosphatidate cytidyltransferase resulting in the release of a CDP-diacylglycerol (CDP-DG). The resulting compound reacts with a glycerol 3-phosphate through a CDP-diacylglycerol-glycerol-3-phosphate 3-phosphatidyltransferase resulting in the release of cytidine monophosphate and phosphatidylglycerophosphate (PGP). PGP reacts with phosphatidylglycerophosphatase GEP4 resulting in the release of phosphatidylglycerol (PG). PG reacts with a CDP-DG through a cardiolipin synthase resulting in the release of CL and cytidine monophosphate. Cardiolipin remodelling begins with the removal of an acyl chain to form 1-monolysocardiolipin (1-MLCL) via the lipase Cld1p. This is followed by the enzyme Taz1p transferring an acyl chain from a phospholipid (e.g. phosphatidylcholine) to reform cardiolipin.

## References
PMID 8196651, PMID 7961476, PMID 15210723, PMID 7476212, PMID 8789261, PMID 9169874, PMID 11544256, PMID 8196765, PMID 24374639, PMID 7608137, PMID 1332308, PMID 8972579, PMID 8203164